beta-Alanine metabolism in Phascolarctobacterium succinatutens
Subsystem of 626940.1115 (emmamglass/ProbioticsAndWomensHealth), a genome-scale metabolic model of Phascolarctobacterium succinatutens. It holds 6 reactions and 6 genes.
The model file names no subsystems; reactions are grouped by the subsystem or pathway that their identifiers have in BiGG, VMH, KEGG or MetaCyc, so a group may be only a fragment of its pathway.
Identifiers like sme:SMa0151 are KEGG genes, often of other species, which seem to stand in for this genome's matching genes.

- Malonyl-CoA + H+ → CO2 + Acetyl-CoA in the cytosol. Malonyl-CoA Decarboxylase (EC 4.1.1.9), encoded by sme:SMa0151.
- L-Aspartate + H+ → beta-Alanine + CO2 in the cytosol. L-Aspartate 1-Carboxy-Lyase (Beta-Alanine-Forming) (EC 4.1.1.11, 4.1.1.15), encoded by pfac:PFJ30894_00486.
- beta-Alanine + Pantoate + ATP → PAN + PPi + AMP + 2 H+ in the cytosol. Pantoate:Beta-Alanine Ligase (Amp-Forming) (EC 6.3.2.1), encoded by pfac:PFJ30894_00485.
- 3-Aminopropanal + H2O + NAD ⇌ NADH + 2 H+ + beta-Alanine in the cytosol. 3-aminopropanal:NAD+ oxidoreductase (EC 1.2.1.-, 1.2.1.19, 1.2.1.3), encoded by cbol:CGC65_02880.
- 3-Hydroxypropanoyl-CoA ⇌ H2O + Acrylyl-CoA in the cytosol. 3-Hydroxypropionyl-CoA hydro-lyase (EC 4.2.1.116, 4.2.1.17), encoded by dex:HWD60_13890.
- Acrylyl-CoA + FADH2 → Propionyl-CoA + FAD in the cytosol. Propanoyl-Coa:(Acceptor) 2,3-Oxidoreductase (EC 1.3.99.3), encoded by dgi:Desgi_4674.